Sialic Acid Metabolism in Shewanella sediminis
Subsystem of Shewanella_sediminis_HAW-EB3_SEED_model (yw595/SEED), a genome-scale metabolic model of Shewanella sediminis. It holds 4 reactions and 4 genes.

reaction | equation | compartment | EC | gene rule | PMID
rxn03638: Acetyl-CoA:D-glucosamine-1-phosphate N-acetyltransferase | Acetyl-CoA + D-Glucosamine1-phosphate -> CoA + H+ + N-Acetyl-D-glucosamine1-phosphate | cytosol | 2.3.1.4 | peg.4014 | -
rxn00293: UTP:N-acetyl-alpha-D-glucosamine-1-phosphate uridylyltransferase | UTP + N-Acetyl-D-glucosamine1-phosphate <-> PPi + UDP-N-acetylglucosamine | cytosol | 2.7.7.23 | peg.4014 | -
rxn00297: UDP-N-acetyl-D-glucosamine 2-epimerase | UDP-N-acetylglucosamine <-> UDP-N-acetyl-D-mannosamine | cytosol | 5.1.3.14 | peg.2620 and peg.2621 | -
rxn01485: D-Glucosamine 1-phosphate 1,6-phosphomutase | D-Glucosamine1-phosphate <-> D-Glucosamine phosphate | cytosol | 5.4.2.2 | peg.3005 | -